C5-Branched dibasic acid metabolism in Kineococcus radiotolerans (strain ATCC BAA-149 / DSM 14245 / SRS30216)
Subsystem of Path2Models BMID000000140563, a genome-scale metabolic model of Kineococcus radiotolerans (strain ATCC BAA-149 / DSM 14245 / SRS30216). It holds 5 reactions and 10 genes.
The model assigns no subsystems; reactions are grouped by the KEGG pathway of their KEGG reaction, so a group may be only a fragment of its pathway. Arrows are two-way because the pipeline did not curate directions.

1. R03898, EC 4.2.1.35
   H2O + citraconate(2-) <=> D-erythro-3-methylmalate(2-)  (intracellular)
   Genes: Krad_1358 or Krad_1359

2. (2R,3S)-3-methylmalate:NAD+ oxidoreductase, EC 1.1.1.85, 1.1.1.n5
   NADH(2-) + CO(2) + 2-oxobutanoate <=> D-erythro-3-methylmalate(2-) + NAD(+)  (intracellular)
   Genes: Krad_1352 or Krad_2488

3. (R)-2-Methylmalate hydro-lyase, EC 4.2.1.35
   H2O + citraconate(2-) <=> D-citramalate(2-)  (intracellular)
   Genes: Krad_1358 or Krad_1359

4. pyruvate:pyruvate acetaldehydetransferase (decarboxylating), EC 2.2.1.6, 4.1.3.18
   H(+) + 2 pyruvate <=> CO(2) + 2-acetyllactate  (intracellular)
   Genes: Krad_1335 or Krad_1336 or MetaCyc_GI4N_892_MONOMER or MetaCyc_GI4N_893_MONOMER

5. Itaconate:CoA ligase (ADP-forming), EC 6.2.1.5
   CoA + itaconate(2-) + ATP <=> itaconyl-CoA(5-) + ADP + phosphate  (intracellular)
   Genes: Krad_3998 or Krad_3999

Genes: Krad_1358, Krad_1359, Krad_1352, Krad_2488, Krad_1335, Krad_1336, MetaCyc_GI4N_892_MONOMER, MetaCyc_GI4N_893_MONOMER, Krad_3998, Krad_3999